One subsystem of 1262830.0 (lanl/friendlyNets), a genome-scale metabolic model of Clostridium sp. CAG:632: 5 reactions and 2 genes.
The model file names no subsystems; reactions are grouped by the subsystem or pathway that their identifiers have in BiGG, VMH, KEGG or MetaCyc, so a group may be only a fragment of its pathway.

1. sn-Glycero-3-phosphocholine glycerophosphohydrolase, EC 3.1.4.2, 3.1.4.46
   Glycerophosphocholine + H2O => Choline + H+ + Glycerol-3-phosphate  (cytosol)
   Genes: CCY59444.1

2. sn-Glycerol-3-phosphate:NADP+ 2-oxidoreductase, EC 1.1.1.94
   NADP + Glycerol-3-phosphate <=> Glycerone-phosphate + NADPH + H+  (cytosol)
   Genes: CCY58091.1

3. sn-Glycerol-3-phosphate:NAD+ 2-oxidoreductase, EC 1.1.1.8, 1.1.1.94
   NAD + Glycerol-3-phosphate <=> NADH + H+ + Glycerone-phosphate  (cytosol)
   Genes: CCY58091.1

4. CTP:sn-glycerol-3-phosphate cytidylyltransferase, EC 2.7.7.39
   CTP + Glycerol-3-phosphate => PPi + CDPglycerol  (cytosol)

5. sn-Glycero-3-phosphoethanolamine glycerophosphohydrolase, EC 3.1.4.2, 3.1.4.46
   H2O + Glycerophosphoethanolamine => Aminoethanol + H+ + Glycerol-3-phosphate  (cytosol)
   Genes: CCY59444.1

Subsystem: Glycerophospholipid metabolism